Reactions with no subsystem in Saccharomyces cerevisiae S288C (part 9 of 21)
Subsystem of TFA model of The Consensus Genome-Scale Metabolic Model of Yeast (SchubertP/DeleteriousGenes), a genome-scale metabolic model of Saccharomyces cerevisiae S288C. It holds 3649 reactions.

1163. transformed Gibbs energy of reaction for HSDxi (V_DRG_HSDxi)
   ∆rG' for R_HSDxi ⇌ ∆rG' forward coupling for R_HSDxi  (cytoplasm)

1164. forward use variable for HSDy (V_FU_HSDy)
   1000 flux forward coupling for R_HSDy → 1000 ∆rG' forward coupling for R_HSDy  (cytoplasm)

1165. transformed Gibbs energy of reaction for HSDy (V_DRG_HSDy)
   ∆rG' for R_HSDy ⇌ ∆rG' forward coupling for R_HSDy  (cytoplasm)

1166. forward use variable for HSERTA (V_FU_HSERTA)
   1000 flux forward coupling for R_HSERTA → 1000 ∆rG' forward coupling for R_HSERTA  (cytoplasm)

1167. transformed Gibbs energy of reaction for HSERTA (V_DRG_HSERTA)
   ∆rG' for R_HSERTA ⇌ ∆rG' forward coupling for R_HSERTA  (cytoplasm)

1168. forward use variable for HSK (V_FU_HSK)
   1000 flux forward coupling for R_HSK → 1000 ∆rG' forward coupling for R_HSK  (cytoplasm)

1169. transformed Gibbs energy of reaction for HSK (V_DRG_HSK)
   ∆rG' for R_HSK ⇌ ∆rG' forward coupling for R_HSK  (cytoplasm)

1170. reverse use variable for HXAt2 (V_RU_HXAt2)
   1000 flux reverse coupling for R_HXAt2 → 1000 ∆rG' reverse coupling for R_HXAt2 + simultaneous use for R_HXAt2  (cytoplasm)

1171. transformed Gibbs energy of reaction for HXAt2 (V_DRG_HXAt2)
   ∆rG' for R_HXAt2 + ∆rG' reverse coupling for R_HXAt2 ⇌ ∆rG' forward coupling for R_HXAt2  (cytoplasm)

1172. forward use variable for HXAt2 (V_FU_HXAt2)
   1000 flux forward coupling for R_HXAt2 → 1000 ∆rG' forward coupling for R_HXAt2 + simultaneous use for R_HXAt2  (cytoplasm)

1173. reverse use variable for HXAt3 (V_RU_HXAt3)
   1000 flux reverse coupling for R_HXAt3 → 1000 ∆rG' reverse coupling for R_HXAt3 + simultaneous use for R_HXAt3  (cytoplasm)

1174. transformed Gibbs energy of reaction for HXAt3 (V_DRG_HXAt3)
   ∆rG' for R_HXAt3 + ∆rG' reverse coupling for R_HXAt3 ⇌ ∆rG' forward coupling for R_HXAt3  (cytoplasm)

1175. forward use variable for HXAt3 (V_FU_HXAt3)
   1000 flux forward coupling for R_HXAt3 → 1000 ∆rG' forward coupling for R_HXAt3 + simultaneous use for R_HXAt3  (cytoplasm)

1176. forward use variable for HXCOAx (V_FU_HXCOAx)
   1000 flux forward coupling for R_HXCOAx → 1000 ∆rG' forward coupling for R_HXCOAx  (cytoplasm)

1177. transformed Gibbs energy of reaction for HXCOAx (V_DRG_HXCOAx)
   ∆rG' for R_HXCOAx ⇌ ∆rG' forward coupling for R_HXCOAx  (cytoplasm)

1178. forward use variable for HXPRT (V_FU_HXPRT)
   1000 flux forward coupling for R_HXPRT → 1000 ∆rG' forward coupling for R_HXPRT  (cytoplasm)

1179. transformed Gibbs energy of reaction for HXPRT (V_DRG_HXPRT)
   ∆rG' for R_HXPRT ⇌ ∆rG' forward coupling for R_HXPRT  (cytoplasm)

1180. forward use variable for HYPOE (V_FU_HYPOE)
   1000 flux forward coupling for R_HYPOE → 1000 ∆rG' forward coupling for R_HYPOE  (cytoplasm)

1181. transformed Gibbs energy of reaction for HYPOE (V_DRG_HYPOE)
   ∆rG' for R_HYPOE ⇌ ∆rG' forward coupling for R_HYPOE  (cytoplasm)

1182. reverse use variable for HYXNt (V_RU_HYXNt)
   1000 flux reverse coupling for R_HYXNt → 1000 ∆rG' reverse coupling for R_HYXNt + simultaneous use for R_HYXNt  (cytoplasm)

1183. transformed Gibbs energy of reaction for HYXNt (V_DRG_HYXNt)
   ∆rG' for R_HYXNt + ∆rG' reverse coupling for R_HYXNt ⇌ ∆rG' forward coupling for R_HYXNt  (cytoplasm)

1184. forward use variable for HYXNt (V_FU_HYXNt)
   1000 flux forward coupling for R_HYXNt → 1000 ∆rG' forward coupling for R_HYXNt + simultaneous use for R_HYXNt  (cytoplasm)

1185. forward use variable for Ht (V_FU_Ht)
   1000 flux forward coupling for R_Ht → 1000 ∆rG' forward coupling for R_Ht  (cytoplasm)

1186. reverse use variable for Htg (V_RU_Htg)
   1000 flux reverse coupling for R_Htg → 1000 ∆rG' reverse coupling for R_Htg + simultaneous use for R_Htg  (cytoplasm)

1187. transformed Gibbs energy of reaction for Htg (V_DRG_Htg)
   ∆rG' for R_Htg + ∆rG' reverse coupling for R_Htg ⇌ ∆rG' forward coupling for R_Htg  (cytoplasm)

1188. forward use variable for Htg (V_FU_Htg)
   1000 flux forward coupling for R_Htg → 1000 ∆rG' forward coupling for R_Htg + simultaneous use for R_Htg  (cytoplasm)

1189. forward use variable for Htm (V_FU_Htm)
   1000 flux forward coupling for R_Htm → 1000 ∆rG' forward coupling for R_Htm  (cytoplasm)

1190. reverse use variable for Htr (V_RU_Htr)
   1000 flux reverse coupling for R_Htr → 1000 ∆rG' reverse coupling for R_Htr + simultaneous use for R_Htr  (cytoplasm)

1191. transformed Gibbs energy of reaction for Htr (V_DRG_Htr)
   ∆rG' for R_Htr + ∆rG' reverse coupling for R_Htr ⇌ ∆rG' forward coupling for R_Htr  (cytoplasm)

1192. forward use variable for Htr (V_FU_Htr)
   1000 flux forward coupling for R_Htr → 1000 ∆rG' forward coupling for R_Htr + simultaneous use for R_Htr  (cytoplasm)

1193. reverse use variable for Htv (V_RU_Htv)
   1000 flux reverse coupling for R_Htv → 1000 ∆rG' reverse coupling for R_Htv + simultaneous use for R_Htv  (cytoplasm)

1194. transformed Gibbs energy of reaction for Htv (V_DRG_Htv)
   ∆rG' for R_Htv + ∆rG' reverse coupling for R_Htv ⇌ ∆rG' forward coupling for R_Htv  (cytoplasm)

1195. forward use variable for Htv (V_FU_Htv)
   1000 flux forward coupling for R_Htv → 1000 ∆rG' forward coupling for R_Htv + simultaneous use for R_Htv  (cytoplasm)

1196. reverse use variable for Htx (V_RU_Htx)
   1000 flux reverse coupling for R_Htx → 1000 ∆rG' reverse coupling for R_Htx + simultaneous use for R_Htx  (cytoplasm)

1197. transformed Gibbs energy of reaction for Htx (V_DRG_Htx)
   ∆rG' for R_Htx + ∆rG' reverse coupling for R_Htx ⇌ ∆rG' forward coupling for R_Htx  (cytoplasm)

1198. forward use variable for Htx (V_FU_Htx)
   1000 flux forward coupling for R_Htx → 1000 ∆rG' forward coupling for R_Htx + simultaneous use for R_Htx  (cytoplasm)

1199. forward use variable for IAMACt (V_FU_IAMACt)
   1000 flux forward coupling for R_IAMACt → 1000 ∆rG' forward coupling for R_IAMACt  (cytoplasm)

1200. forward use variable for IBUTACt (V_FU_IBUTACt)
   1000 flux forward coupling for R_IBUTACt → 1000 ∆rG' forward coupling for R_IBUTACt  (cytoplasm)

1201. transformed Gibbs energy of reaction for IBUTACt (V_DRG_IBUTACt)
   ∆rG' for R_IBUTACt ⇌ ∆rG' forward coupling for R_IBUTACt  (cytoplasm)

1202. reverse use variable for IBUTOHt (V_RU_IBUTOHt)
   1000 flux reverse coupling for R_IBUTOHt → 1000 ∆rG' reverse coupling for R_IBUTOHt + simultaneous use for R_IBUTOHt  (cytoplasm)

1203. transformed Gibbs energy of reaction for IBUTOHt (V_DRG_IBUTOHt)
   ∆rG' for R_IBUTOHt + ∆rG' reverse coupling for R_IBUTOHt ⇌ ∆rG' forward coupling for R_IBUTOHt  (cytoplasm)

1204. forward use variable for IBUTOHt (V_FU_IBUTOHt)
   1000 flux forward coupling for R_IBUTOHt → 1000 ∆rG' forward coupling for R_IBUTOHt + simultaneous use for R_IBUTOHt  (cytoplasm)

1205. reverse use variable for IBUTOHtm (V_RU_IBUTOHtm)
   1000 flux reverse coupling for R_IBUTOHtm → 1000 ∆rG' reverse coupling for R_IBUTOHtm + simultaneous use for R_IBUTOHtm  (cytoplasm)

1206. transformed Gibbs energy of reaction for IBUTOHtm (V_DRG_IBUTOHtm)
   ∆rG' for R_IBUTOHtm + ∆rG' reverse coupling for R_IBUTOHtm ⇌ ∆rG' forward coupling for R_IBUTOHtm  (cytoplasm)

1207. forward use variable for IBUTOHtm (V_FU_IBUTOHtm)
   1000 flux forward coupling for R_IBUTOHtm → 1000 ∆rG' forward coupling for R_IBUTOHtm + simultaneous use for R_IBUTOHtm  (cytoplasm)

1208. forward use variable for ICDHxm (V_FU_ICDHxm)
   1000 flux forward coupling for R_ICDHxm → 1000 ∆rG' forward coupling for R_ICDHxm  (cytoplasm)

1209. transformed Gibbs energy of reaction for ICDHxm (V_DRG_ICDHxm)
   ∆rG' for R_ICDHxm ⇌ ∆rG' forward coupling for R_ICDHxm  (cytoplasm)

1210. forward use variable for ICDHym (V_FU_ICDHym)
   1000 flux forward coupling for R_ICDHym → 1000 ∆rG' forward coupling for R_ICDHym  (cytoplasm)

1211. transformed Gibbs energy of reaction for ICDHym (V_DRG_ICDHym)
   ∆rG' for R_ICDHym ⇌ ∆rG' forward coupling for R_ICDHym  (cytoplasm)

1212. forward use variable for ICDHyp (V_FU_ICDHyp)
   1000 flux forward coupling for R_ICDHyp → 1000 ∆rG' forward coupling for R_ICDHyp  (cytoplasm)

1213. transformed Gibbs energy of reaction for ICDHyp (V_DRG_ICDHyp)
   ∆rG' for R_ICDHyp ⇌ ∆rG' forward coupling for R_ICDHyp  (cytoplasm)

1214. reverse use variable for ICDHyr (V_RU_ICDHyr)
   1000 flux reverse coupling for R_ICDHyr → 1000 ∆rG' reverse coupling for R_ICDHyr + simultaneous use for R_ICDHyr  (cytoplasm)

1215. transformed Gibbs energy of reaction for ICDHyr (V_DRG_ICDHyr)
   ∆rG' for R_ICDHyr + ∆rG' reverse coupling for R_ICDHyr ⇌ ∆rG' forward coupling for R_ICDHyr  (cytoplasm)

1216. forward use variable for ICDHyr (V_FU_ICDHyr)
   1000 flux forward coupling for R_ICDHyr → 1000 ∆rG' forward coupling for R_ICDHyr + simultaneous use for R_ICDHyr  (cytoplasm)

1217. forward use variable for ICL (V_FU_ICL)
   1000 flux forward coupling for R_ICL → 1000 ∆rG' forward coupling for R_ICL  (cytoplasm)

1218. transformed Gibbs energy of reaction for ICL (V_DRG_ICL)
   ∆rG' for R_ICL ⇌ ∆rG' forward coupling for R_ICL  (cytoplasm)

1219. forward use variable for IDPA (V_FU_IDPA)
   1000 flux forward coupling for R_IDPA → 1000 ∆rG' forward coupling for R_IDPA  (cytoplasm)

1220. transformed Gibbs energy of reaction for IDPA (V_DRG_IDPA)
   ∆rG' for R_IDPA ⇌ ∆rG' forward coupling for R_IDPA  (cytoplasm)

1221. forward use variable for IGPS (V_FU_IGPS)
   1000 flux forward coupling for R_IGPS → 1000 ∆rG' forward coupling for R_IGPS  (cytoplasm)

1222. transformed Gibbs energy of reaction for IGPS (V_DRG_IGPS)
   ∆rG' for R_IGPS ⇌ ∆rG' forward coupling for R_IGPS  (cytoplasm)

1223. reverse use variable for ILETA (V_RU_ILETA)
   1000 flux reverse coupling for R_ILETA → 1000 ∆rG' reverse coupling for R_ILETA + simultaneous use for R_ILETA  (cytoplasm)

1224. transformed Gibbs energy of reaction for ILETA (V_DRG_ILETA)
   ∆rG' for R_ILETA + ∆rG' reverse coupling for R_ILETA ⇌ ∆rG' forward coupling for R_ILETA  (cytoplasm)

1225. forward use variable for ILETA (V_FU_ILETA)
   1000 flux forward coupling for R_ILETA → 1000 ∆rG' forward coupling for R_ILETA + simultaneous use for R_ILETA  (cytoplasm)

1226. reverse use variable for ILETAm (V_RU_ILETAm)
   1000 flux reverse coupling for R_ILETAm → 1000 ∆rG' reverse coupling for R_ILETAm + simultaneous use for R_ILETAm  (cytoplasm)

1227. transformed Gibbs energy of reaction for ILETAm (V_DRG_ILETAm)
   ∆rG' for R_ILETAm + ∆rG' reverse coupling for R_ILETAm ⇌ ∆rG' forward coupling for R_ILETAm  (cytoplasm)

1228. forward use variable for ILETAm (V_FU_ILETAm)
   1000 flux forward coupling for R_ILETAm → 1000 ∆rG' forward coupling for R_ILETAm + simultaneous use for R_ILETAm  (cytoplasm)

1229. forward use variable for ILEt2r (V_FU_ILEt2r)
   1000 flux forward coupling for R_ILEt2r → 1000 ∆rG' forward coupling for R_ILEt2r  (cytoplasm)

1230. forward use variable for ILEt6 (V_FU_ILEt6)
   1000 flux forward coupling for R_ILEt6 → 1000 ∆rG' forward coupling for R_ILEt6  (cytoplasm)

1231. transformed Gibbs energy of reaction for ILEt6 (V_DRG_ILEt6)
   ∆rG' for R_ILEt6 ⇌ ∆rG' forward coupling for R_ILEt6  (cytoplasm)

1232. forward use variable for ILEt7 (V_FU_ILEt7)
   1000 flux forward coupling for R_ILEt7 → 1000 ∆rG' forward coupling for R_ILEt7  (cytoplasm)

1233. transformed Gibbs energy of reaction for ILEt7 (V_DRG_ILEt7)
   ∆rG' for R_ILEt7 ⇌ ∆rG' forward coupling for R_ILEt7  (cytoplasm)

1234. forward use variable for ILEtm (V_FU_ILEtm)
   1000 flux forward coupling for R_ILEtm → 1000 ∆rG' forward coupling for R_ILEtm  (cytoplasm)

1235. transformed Gibbs energy of reaction for ILEtm (V_DRG_ILEtm)
   ∆rG' for R_ILEtm ⇌ ∆rG' forward coupling for R_ILEtm  (cytoplasm)

1236. forward use variable for IMPD (V_FU_IMPD)
   1000 flux forward coupling for R_IMPD → 1000 ∆rG' forward coupling for R_IMPD  (cytoplasm)

1237. transformed Gibbs energy of reaction for IMPD (V_DRG_IMPD)
   ∆rG' for R_IMPD ⇌ ∆rG' forward coupling for R_IMPD  (cytoplasm)

1238. reverse use variable for IND3ACtm (V_RU_IND3ACtm)
   1000 flux reverse coupling for R_IND3ACtm → 1000 ∆rG' reverse coupling for R_IND3ACtm + simultaneous use for R_IND3ACtm  (cytoplasm)

1239. transformed Gibbs energy of reaction for IND3ACtm (V_DRG_IND3ACtm)
   ∆rG' for R_IND3ACtm + ∆rG' reverse coupling for R_IND3ACtm ⇌ ∆rG' forward coupling for R_IND3ACtm  (cytoplasm)

1240. forward use variable for IND3ACtm (V_FU_IND3ACtm)
   1000 flux forward coupling for R_IND3ACtm → 1000 ∆rG' forward coupling for R_IND3ACtm + simultaneous use for R_IND3ACtm  (cytoplasm)

1241. reverse use variable for IND3ETHt (V_RU_IND3ETHt)
   1000 flux reverse coupling for R_IND3ETHt → 1000 ∆rG' reverse coupling for R_IND3ETHt + simultaneous use for R_IND3ETHt  (cytoplasm)

1242. transformed Gibbs energy of reaction for IND3ETHt (V_DRG_IND3ETHt)
   ∆rG' for R_IND3ETHt + ∆rG' reverse coupling for R_IND3ETHt ⇌ ∆rG' forward coupling for R_IND3ETHt  (cytoplasm)

1243. forward use variable for IND3ETHt (V_FU_IND3ETHt)
   1000 flux forward coupling for R_IND3ETHt → 1000 ∆rG' forward coupling for R_IND3ETHt + simultaneous use for R_IND3ETHt  (cytoplasm)

1244. reverse use variable for IND3ETHtm (V_RU_IND3ETHtm)
   1000 flux reverse coupling for R_IND3ETHtm → 1000 ∆rG' reverse coupling for R_IND3ETHtm + simultaneous use for R_IND3ETHtm  (cytoplasm)

1245. transformed Gibbs energy of reaction for IND3ETHtm (V_DRG_IND3ETHtm)
   ∆rG' for R_IND3ETHtm + ∆rG' reverse coupling for R_IND3ETHtm ⇌ ∆rG' forward coupling for R_IND3ETHtm  (cytoplasm)

1246. forward use variable for IND3ETHtm (V_FU_IND3ETHtm)
   1000 flux forward coupling for R_IND3ETHtm → 1000 ∆rG' forward coupling for R_IND3ETHtm + simultaneous use for R_IND3ETHtm  (cytoplasm)

1247. forward use variable for INSK (V_FU_INSK)
   1000 flux forward coupling for R_INSK → 1000 ∆rG' forward coupling for R_INSK  (cytoplasm)

1248. transformed Gibbs energy of reaction for INSK (V_DRG_INSK)
   ∆rG' for R_INSK ⇌ ∆rG' forward coupling for R_INSK  (cytoplasm)

1249. forward use variable for INSTt2 (V_FU_INSTt2)
   1000 flux forward coupling for R_INSTt2 → 1000 ∆rG' forward coupling for R_INSTt2  (cytoplasm)

1250. forward use variable for INSt (V_FU_INSt)
   1000 flux forward coupling for R_INSt → 1000 ∆rG' forward coupling for R_INSt  (cytoplasm)

1251. reverse use variable for IPDPtm (V_RU_IPDPtm)
   1000 flux reverse coupling for R_IPDPtm → 1000 ∆rG' reverse coupling for R_IPDPtm + simultaneous use for R_IPDPtm  (cytoplasm)

1252. transformed Gibbs energy of reaction for IPDPtm (V_DRG_IPDPtm)
   ∆rG' for R_IPDPtm + ∆rG' reverse coupling for R_IPDPtm ⇌ ∆rG' forward coupling for R_IPDPtm  (cytoplasm)

1253. forward use variable for IPDPtm (V_FU_IPDPtm)
   1000 flux forward coupling for R_IPDPtm → 1000 ∆rG' forward coupling for R_IPDPtm + simultaneous use for R_IPDPtm  (cytoplasm)

1254. forward use variable for IPMD (V_FU_IPMD)
   1000 flux forward coupling for R_IPMD → 1000 ∆rG' forward coupling for R_IPMD  (cytoplasm)

1255. transformed Gibbs energy of reaction for IPMD (V_DRG_IPMD)
   ∆rG' for R_IPMD ⇌ ∆rG' forward coupling for R_IPMD  (cytoplasm)

1256. reverse use variable for IPPMIa (V_RU_IPPMIa)
   1000 flux reverse coupling for R_IPPMIa → 1000 ∆rG' reverse coupling for R_IPPMIa + simultaneous use for R_IPPMIa  (cytoplasm)

1257. transformed Gibbs energy of reaction for IPPMIa (V_DRG_IPPMIa)
   ∆rG' for R_IPPMIa + ∆rG' reverse coupling for R_IPPMIa ⇌ ∆rG' forward coupling for R_IPPMIa  (cytoplasm)

1258. forward use variable for IPPMIa (V_FU_IPPMIa)
   1000 flux forward coupling for R_IPPMIa → 1000 ∆rG' forward coupling for R_IPPMIa + simultaneous use for R_IPPMIa  (cytoplasm)

1259. reverse use variable for IPPMIb (V_RU_IPPMIb)
   1000 flux reverse coupling for R_IPPMIb → 1000 ∆rG' reverse coupling for R_IPPMIb + simultaneous use for R_IPPMIb  (cytoplasm)

1260. transformed Gibbs energy of reaction for IPPMIb (V_DRG_IPPMIb)
   ∆rG' for R_IPPMIb + ∆rG' reverse coupling for R_IPPMIb ⇌ ∆rG' forward coupling for R_IPPMIb  (cytoplasm)

1261. forward use variable for IPPMIb (V_FU_IPPMIb)
   1000 flux forward coupling for R_IPPMIb → 1000 ∆rG' forward coupling for R_IPPMIb + simultaneous use for R_IPPMIb  (cytoplasm)

1262. forward use variable for IPPS (V_FU_IPPS)
   1000 flux forward coupling for R_IPPS → 1000 ∆rG' forward coupling for R_IPPS  (cytoplasm)

1263. transformed Gibbs energy of reaction for IPPS (V_DRG_IPPS)
   ∆rG' for R_IPPS ⇌ ∆rG' forward coupling for R_IPPS  (cytoplasm)

1264. forward use variable for IPPSm (V_FU_IPPSm)
   1000 flux forward coupling for R_IPPSm → 1000 ∆rG' forward coupling for R_IPPSm  (cytoplasm)

1265. transformed Gibbs energy of reaction for IPPSm (V_DRG_IPPSm)
   ∆rG' for R_IPPSm ⇌ ∆rG' forward coupling for R_IPPSm  (cytoplasm)

1266. reverse use variable for ITCOALm (V_RU_ITCOALm)
   1000 flux reverse coupling for R_ITCOALm → 1000 ∆rG' reverse coupling for R_ITCOALm + simultaneous use for R_ITCOALm  (cytoplasm)

1267. transformed Gibbs energy of reaction for ITCOALm (V_DRG_ITCOALm)
   ∆rG' for R_ITCOALm + ∆rG' reverse coupling for R_ITCOALm ⇌ ∆rG' forward coupling for R_ITCOALm  (cytoplasm)

1268. forward use variable for ITCOALm (V_FU_ITCOALm)
   1000 flux forward coupling for R_ITCOALm → 1000 ∆rG' forward coupling for R_ITCOALm + simultaneous use for R_ITCOALm  (cytoplasm)

1269. forward use variable for KYN (V_FU_KYN)
   1000 flux forward coupling for R_KYN → 1000 ∆rG' forward coupling for R_KYN  (cytoplasm)

1270. transformed Gibbs energy of reaction for KYN (V_DRG_KYN)
   ∆rG' for R_KYN ⇌ ∆rG' forward coupling for R_KYN  (cytoplasm)

1271. forward use variable for KYN3OX (V_FU_KYN3OX)
   1000 flux forward coupling for R_KYN3OX → 1000 ∆rG' forward coupling for R_KYN3OX  (cytoplasm)

1272. transformed Gibbs energy of reaction for KYN3OX (V_DRG_KYN3OX)
   ∆rG' for R_KYN3OX ⇌ ∆rG' forward coupling for R_KYN3OX  (cytoplasm)

1273. forward use variable for LALDO3 (V_FU_LALDO3)
   1000 flux forward coupling for R_LALDO3 → 1000 ∆rG' forward coupling for R_LALDO3  (cytoplasm)

1274. transformed Gibbs energy of reaction for LALDO3 (V_DRG_LALDO3)
   ∆rG' for R_LALDO3 ⇌ ∆rG' forward coupling for R_LALDO3  (cytoplasm)

1275. reverse use variable for LANOSTt (V_RU_LANOSTt)
   1000 flux reverse coupling for R_LANOSTt → 1000 ∆rG' reverse coupling for R_LANOSTt + simultaneous use for R_LANOSTt  (cytoplasm)

1276. transformed Gibbs energy of reaction for LANOSTt (V_DRG_LANOSTt)
   ∆rG' for R_LANOSTt + ∆rG' reverse coupling for R_LANOSTt ⇌ ∆rG' forward coupling for R_LANOSTt  (cytoplasm)

1277. forward use variable for LANOSTt (V_FU_LANOSTt)
   1000 flux forward coupling for R_LANOSTt → 1000 ∆rG' forward coupling for R_LANOSTt + simultaneous use for R_LANOSTt  (cytoplasm)

1278. forward use variable for LCADi (V_FU_LCADi)
   1000 flux forward coupling for R_LCADi → 1000 ∆rG' forward coupling for R_LCADi  (cytoplasm)

1279. transformed Gibbs energy of reaction for LCADi (V_DRG_LCADi)
   ∆rG' for R_LCADi ⇌ ∆rG' forward coupling for R_LCADi  (cytoplasm)

1280. forward use variable for LCYSTintv (V_FU_LCYSTintv)
   1000 flux forward coupling for R_LCYSTintv → 1000 ∆rG' forward coupling for R_LCYSTintv  (cytoplasm)

1281. reverse use variable for LEUTA (V_RU_LEUTA)
   1000 flux reverse coupling for R_LEUTA → 1000 ∆rG' reverse coupling for R_LEUTA + simultaneous use for R_LEUTA  (cytoplasm)

1282. transformed Gibbs energy of reaction for LEUTA (V_DRG_LEUTA)
   ∆rG' for R_LEUTA + ∆rG' reverse coupling for R_LEUTA ⇌ ∆rG' forward coupling for R_LEUTA  (cytoplasm)

1283. forward use variable for LEUTA (V_FU_LEUTA)
   1000 flux forward coupling for R_LEUTA → 1000 ∆rG' forward coupling for R_LEUTA + simultaneous use for R_LEUTA  (cytoplasm)

1284. reverse use variable for LEUTAm (V_RU_LEUTAm)
   1000 flux reverse coupling for R_LEUTAm → 1000 ∆rG' reverse coupling for R_LEUTAm + simultaneous use for R_LEUTAm  (cytoplasm)

1285. transformed Gibbs energy of reaction for LEUTAm (V_DRG_LEUTAm)
   ∆rG' for R_LEUTAm + ∆rG' reverse coupling for R_LEUTAm ⇌ ∆rG' forward coupling for R_LEUTAm  (cytoplasm)

1286. forward use variable for LEUTAm (V_FU_LEUTAm)
   1000 flux forward coupling for R_LEUTAm → 1000 ∆rG' forward coupling for R_LEUTAm + simultaneous use for R_LEUTAm  (cytoplasm)

1287. forward use variable for LEUt2r (V_FU_LEUt2r)
   1000 flux forward coupling for R_LEUt2r → 1000 ∆rG' forward coupling for R_LEUt2r  (cytoplasm)

1288. forward use variable for LEUt6 (V_FU_LEUt6)
   1000 flux forward coupling for R_LEUt6 → 1000 ∆rG' forward coupling for R_LEUt6  (cytoplasm)

1289. transformed Gibbs energy of reaction for LEUt6 (V_DRG_LEUt6)
   ∆rG' for R_LEUt6 ⇌ ∆rG' forward coupling for R_LEUt6  (cytoplasm)

1290. forward use variable for LEUt7 (V_FU_LEUt7)
   1000 flux forward coupling for R_LEUt7 → 1000 ∆rG' forward coupling for R_LEUt7  (cytoplasm)

1291. transformed Gibbs energy of reaction for LEUt7 (V_DRG_LEUt7)
   ∆rG' for R_LEUt7 ⇌ ∆rG' forward coupling for R_LEUt7  (cytoplasm)

1292. forward use variable for LGNCCOAtcx_1 (V_FU_LGNCCOAtcx_1)
   1000 flux forward coupling for R_LGNCCOAtcx_1 → 1000 ∆rG' forward coupling for R_LGNCCOAtcx_1  (cytoplasm)

1293. transformed Gibbs energy of reaction for LGNCCOAtcx_1 (V_DRG_LGNCCOAtcx_1)
   ∆rG' for R_LGNCCOAtcx_1 ⇌ ∆rG' forward coupling for R_LGNCCOAtcx_1  (cytoplasm)

1294. forward use variable for LGTHL (V_FU_LGTHL)
   1000 flux forward coupling for R_LGTHL → 1000 ∆rG' forward coupling for R_LGTHL  (cytoplasm)

1295. transformed Gibbs energy of reaction for LGTHL (V_DRG_LGTHL)
   ∆rG' for R_LGTHL ⇌ ∆rG' forward coupling for R_LGTHL  (cytoplasm)

1296. forward use variable for LNS14DM (V_FU_LNS14DM)
   1000 flux forward coupling for R_LNS14DM → 1000 ∆rG' forward coupling for R_LNS14DM  (cytoplasm)

1297. transformed Gibbs energy of reaction for LNS14DM (V_DRG_LNS14DM)
   ∆rG' for R_LNS14DM ⇌ ∆rG' forward coupling for R_LNS14DM  (cytoplasm)

1298. forward use variable for LNSTLS (V_FU_LNSTLS)
   1000 flux forward coupling for R_LNSTLS → 1000 ∆rG' forward coupling for R_LNSTLS  (cytoplasm)

1299. transformed Gibbs energy of reaction for LNSTLS (V_DRG_LNSTLS)
   ∆rG' for R_LNSTLS ⇌ ∆rG' forward coupling for R_LNSTLS  (cytoplasm)

1300. forward use variable for LPAMt (V_FU_LPAMt)
   1000 flux forward coupling for R_LPAMt → 1000 ∆rG' forward coupling for R_LPAMt  (cytoplasm)

1301. reverse use variable for LTA4H (V_RU_LTA4H)
   1000 flux reverse coupling for R_LTA4H → 1000 ∆rG' reverse coupling for R_LTA4H + simultaneous use for R_LTA4H  (cytoplasm)

1302. transformed Gibbs energy of reaction for LTA4H (V_DRG_LTA4H)
   ∆rG' for R_LTA4H + ∆rG' reverse coupling for R_LTA4H ⇌ ∆rG' forward coupling for R_LTA4H  (cytoplasm)

1303. forward use variable for LTA4H (V_FU_LTA4H)
   1000 flux forward coupling for R_LTA4H → 1000 ∆rG' forward coupling for R_LTA4H + simultaneous use for R_LTA4H  (cytoplasm)

1304. forward use variable for LYSt2r (V_FU_LYSt2r)
   1000 flux forward coupling for R_LYSt2r → 1000 ∆rG' forward coupling for R_LYSt2r  (cytoplasm)

1305. forward use variable for LYSt6 (V_FU_LYSt6)
   1000 flux forward coupling for R_LYSt6 → 1000 ∆rG' forward coupling for R_LYSt6  (cytoplasm)

1306. transformed Gibbs energy of reaction for LYSt6 (V_DRG_LYSt6)
   ∆rG' for R_LYSt6 ⇌ ∆rG' forward coupling for R_LYSt6  (cytoplasm)

1307. forward use variable for LYStm (V_FU_LYStm)
   1000 flux forward coupling for R_LYStm → 1000 ∆rG' forward coupling for R_LYStm  (cytoplasm)

1308. transformed Gibbs energy of reaction for LYStm (V_DRG_LYStm)
   ∆rG' for R_LYStm ⇌ ∆rG' forward coupling for R_LYStm  (cytoplasm)

1309. forward use variable for L_LACt2r (V_FU_L_LACt2r)
   1000 flux forward coupling for R_L_LACt2r → 1000 ∆rG' forward coupling for R_L_LACt2r  (cytoplasm)

1310. reverse use variable for L_LACtcm (V_RU_L_LACtcm)
   1000 flux reverse coupling for R_L_LACtcm → 1000 ∆rG' reverse coupling for R_L_LACtcm + simultaneous use for R_L_LACtcm  (cytoplasm)

1311. transformed Gibbs energy of reaction for L_LACtcm (V_DRG_L_LACtcm)
   ∆rG' for R_L_LACtcm + ∆rG' reverse coupling for R_L_LACtcm ⇌ ∆rG' forward coupling for R_L_LACtcm  (cytoplasm)

1312. forward use variable for L_LACtcm (V_FU_L_LACtcm)
   1000 flux forward coupling for R_L_LACtcm → 1000 ∆rG' forward coupling for R_L_LACtcm + simultaneous use for R_L_LACtcm  (cytoplasm)

1313. forward use variable for MACACI (V_FU_MACACI)
   1000 flux forward coupling for R_MACACI → 1000 ∆rG' forward coupling for R_MACACI  (cytoplasm)

1314. transformed Gibbs energy of reaction for MACACI (V_DRG_MACACI)
   ∆rG' for R_MACACI ⇌ ∆rG' forward coupling for R_MACACI  (cytoplasm)

1315. reverse use variable for MALOAAtp (V_RU_MALOAAtp)
   1000 flux reverse coupling for R_MALOAAtp → 1000 ∆rG' reverse coupling for R_MALOAAtp + simultaneous use for R_MALOAAtp  (cytoplasm)

1316. transformed Gibbs energy of reaction for MALOAAtp (V_DRG_MALOAAtp)
   ∆rG' for R_MALOAAtp + ∆rG' reverse coupling for R_MALOAAtp ⇌ ∆rG' forward coupling for R_MALOAAtp  (cytoplasm)

1317. forward use variable for MALOAAtp (V_FU_MALOAAtp)
   1000 flux forward coupling for R_MALOAAtp → 1000 ∆rG' forward coupling for R_MALOAAtp + simultaneous use for R_MALOAAtp  (cytoplasm)

1318. forward use variable for MALS (V_FU_MALS)
   1000 flux forward coupling for R_MALS → 1000 ∆rG' forward coupling for R_MALS  (cytoplasm)

1319. transformed Gibbs energy of reaction for MALS (V_DRG_MALS)
   ∆rG' for R_MALS ⇌ ∆rG' forward coupling for R_MALS  (cytoplasm)

1320. forward use variable for MALSp (V_FU_MALSp)
   1000 flux forward coupling for R_MALSp → 1000 ∆rG' forward coupling for R_MALSp  (cytoplasm)

1321. transformed Gibbs energy of reaction for MALSp (V_DRG_MALSp)
   ∆rG' for R_MALSp ⇌ ∆rG' forward coupling for R_MALSp  (cytoplasm)

1322. forward use variable for MALT (V_FU_MALT)
   1000 flux forward coupling for R_MALT → 1000 ∆rG' forward coupling for R_MALT  (cytoplasm)

1323. transformed Gibbs energy of reaction for MALT (V_DRG_MALT)
   ∆rG' for R_MALT ⇌ ∆rG' forward coupling for R_MALT  (cytoplasm)

1324. forward use variable for MALTt2 (V_FU_MALTt2)
   1000 flux forward coupling for R_MALTt2 → 1000 ∆rG' forward coupling for R_MALTt2  (cytoplasm)

1325. reverse use variable for MALt (V_RU_MALt)
   1000 flux reverse coupling for R_MALt → 1000 ∆rG' reverse coupling for R_MALt + simultaneous use for R_MALt  (cytoplasm)

1326. transformed Gibbs energy of reaction for MALt (V_DRG_MALt)
   ∆rG' for R_MALt + ∆rG' reverse coupling for R_MALt ⇌ ∆rG' forward coupling for R_MALt  (cytoplasm)

1327. forward use variable for MALt (V_FU_MALt)
   1000 flux forward coupling for R_MALt → 1000 ∆rG' forward coupling for R_MALt + simultaneous use for R_MALt  (cytoplasm)

1328. forward use variable for MALtm (V_FU_MALtm)
   1000 flux forward coupling for R_MALtm → 1000 ∆rG' forward coupling for R_MALtm  (cytoplasm)

1329. transformed Gibbs energy of reaction for MALtm (V_DRG_MALtm)
   ∆rG' for R_MALtm ⇌ ∆rG' forward coupling for R_MALtm  (cytoplasm)

1330. forward use variable for MAN1Pt6 (V_FU_MAN1Pt6)
   1000 flux forward coupling for R_MAN1Pt6 → 1000 ∆rG' forward coupling for R_MAN1Pt6  (cytoplasm)

1331. reverse use variable for MAN6PI (V_RU_MAN6PI)
   1000 flux reverse coupling for R_MAN6PI → 1000 ∆rG' reverse coupling for R_MAN6PI + simultaneous use for R_MAN6PI  (cytoplasm)

1332. transformed Gibbs energy of reaction for MAN6PI (V_DRG_MAN6PI)
   ∆rG' for R_MAN6PI + ∆rG' reverse coupling for R_MAN6PI ⇌ ∆rG' forward coupling for R_MAN6PI  (cytoplasm)

1333. forward use variable for MAN6PI (V_FU_MAN6PI)
   1000 flux forward coupling for R_MAN6PI → 1000 ∆rG' forward coupling for R_MAN6PI + simultaneous use for R_MAN6PI  (cytoplasm)

1334. forward use variable for MANt2 (V_FU_MANt2)
   1000 flux forward coupling for R_MANt2 → 1000 ∆rG' forward coupling for R_MANt2  (cytoplasm)

1335. forward use variable for MCITL2m (V_FU_MCITL2m)
   1000 flux forward coupling for R_MCITL2m → 1000 ∆rG' forward coupling for R_MCITL2m  (cytoplasm)

1336. transformed Gibbs energy of reaction for MCITL2m (V_DRG_MCITL2m)
   ∆rG' for R_MCITL2m ⇌ ∆rG' forward coupling for R_MCITL2m  (cytoplasm)

1337. forward use variable for MCITSm (V_FU_MCITSm)
   1000 flux forward coupling for R_MCITSm → 1000 ∆rG' forward coupling for R_MCITSm  (cytoplasm)

1338. transformed Gibbs energy of reaction for MCITSm (V_DRG_MCITSm)
   ∆rG' for R_MCITSm ⇌ ∆rG' forward coupling for R_MCITSm  (cytoplasm)

1339. reverse use variable for MDH (V_RU_MDH)
   1000 flux reverse coupling for R_MDH → 1000 ∆rG' reverse coupling for R_MDH + simultaneous use for R_MDH  (cytoplasm)

1340. transformed Gibbs energy of reaction for MDH (V_DRG_MDH)
   ∆rG' for R_MDH + ∆rG' reverse coupling for R_MDH ⇌ ∆rG' forward coupling for R_MDH  (cytoplasm)

1341. forward use variable for MDH (V_FU_MDH)
   1000 flux forward coupling for R_MDH → 1000 ∆rG' forward coupling for R_MDH + simultaneous use for R_MDH  (cytoplasm)

1342. reverse use variable for MDHm (V_RU_MDHm)
   1000 flux reverse coupling for R_MDHm → 1000 ∆rG' reverse coupling for R_MDHm + simultaneous use for R_MDHm  (cytoplasm)

1343. transformed Gibbs energy of reaction for MDHm (V_DRG_MDHm)
   ∆rG' for R_MDHm + ∆rG' reverse coupling for R_MDHm ⇌ ∆rG' forward coupling for R_MDHm  (cytoplasm)

1344. forward use variable for MDHm (V_FU_MDHm)
   1000 flux forward coupling for R_MDHm → 1000 ∆rG' forward coupling for R_MDHm + simultaneous use for R_MDHm  (cytoplasm)

1345. reverse use variable for MDHp (V_RU_MDHp)
   1000 flux reverse coupling for R_MDHp → 1000 ∆rG' reverse coupling for R_MDHp + simultaneous use for R_MDHp  (cytoplasm)

1346. transformed Gibbs energy of reaction for MDHp (V_DRG_MDHp)
   ∆rG' for R_MDHp + ∆rG' reverse coupling for R_MDHp ⇌ ∆rG' forward coupling for R_MDHp  (cytoplasm)

1347. forward use variable for MDHp (V_FU_MDHp)
   1000 flux forward coupling for R_MDHp → 1000 ∆rG' forward coupling for R_MDHp + simultaneous use for R_MDHp  (cytoplasm)

1348. forward use variable for ME1m (V_FU_ME1m)
   1000 flux forward coupling for R_ME1m → 1000 ∆rG' forward coupling for R_ME1m  (cytoplasm)

1349. transformed Gibbs energy of reaction for ME1m (V_DRG_ME1m)
   ∆rG' for R_ME1m ⇌ ∆rG' forward coupling for R_ME1m  (cytoplasm)

1350. forward use variable for ME2m (V_FU_ME2m)
   1000 flux forward coupling for R_ME2m → 1000 ∆rG' forward coupling for R_ME2m  (cytoplasm)

1351. transformed Gibbs energy of reaction for ME2m (V_DRG_ME2m)
   ∆rG' for R_ME2m ⇌ ∆rG' forward coupling for R_ME2m  (cytoplasm)

1352. forward use variable for MEOHt2 (V_FU_MEOHt2)
   1000 flux forward coupling for R_MEOHt2 → 1000 ∆rG' forward coupling for R_MEOHt2  (cytoplasm)

1353. forward use variable for METAT (V_FU_METAT)
   1000 flux forward coupling for R_METAT → 1000 ∆rG' forward coupling for R_METAT  (cytoplasm)

1354. transformed Gibbs energy of reaction for METAT (V_DRG_METAT)
   ∆rG' for R_METAT ⇌ ∆rG' forward coupling for R_METAT  (cytoplasm)

1355. forward use variable for METB1 (V_FU_METB1)
   1000 flux forward coupling for R_METB1 → 1000 ∆rG' forward coupling for R_METB1  (cytoplasm)

1356. transformed Gibbs energy of reaction for METB1 (V_DRG_METB1)
   ∆rG' for R_METB1 ⇌ ∆rG' forward coupling for R_METB1  (cytoplasm)

1357. forward use variable for METS (V_FU_METS)
   1000 flux forward coupling for R_METS → 1000 ∆rG' forward coupling for R_METS  (cytoplasm)

1358. transformed Gibbs energy of reaction for METS (V_DRG_METS)
   ∆rG' for R_METS ⇌ ∆rG' forward coupling for R_METS  (cytoplasm)

1359. forward use variable for METt2r (V_FU_METt2r)
   1000 flux forward coupling for R_METt2r → 1000 ∆rG' forward coupling for R_METt2r  (cytoplasm)

1360. forward use variable for METtm (V_FU_METtm)
   1000 flux forward coupling for R_METtm → 1000 ∆rG' forward coupling for R_METtm  (cytoplasm)

1361. forward use variable for MEVK1 (V_FU_MEVK1)
   1000 flux forward coupling for R_MEVK1 → 1000 ∆rG' forward coupling for R_MEVK1  (cytoplasm)

1362. transformed Gibbs energy of reaction for MEVK1 (V_DRG_MEVK1)
   ∆rG' for R_MEVK1 ⇌ ∆rG' forward coupling for R_MEVK1  (cytoplasm)

1363. forward use variable for MEVK2 (V_FU_MEVK2)
   1000 flux forward coupling for R_MEVK2 → 1000 ∆rG' forward coupling for R_MEVK2  (cytoplasm)

1364. transformed Gibbs energy of reaction for MEVK2 (V_DRG_MEVK2)
   ∆rG' for R_MEVK2 ⇌ ∆rG' forward coupling for R_MEVK2  (cytoplasm)

1365. forward use variable for MEVK3 (V_FU_MEVK3)
   1000 flux forward coupling for R_MEVK3 → 1000 ∆rG' forward coupling for R_MEVK3  (cytoplasm)

1366. transformed Gibbs energy of reaction for MEVK3 (V_DRG_MEVK3)
   ∆rG' for R_MEVK3 ⇌ ∆rG' forward coupling for R_MEVK3  (cytoplasm)

1367. forward use variable for MEVK4 (V_FU_MEVK4)
   1000 flux forward coupling for R_MEVK4 → 1000 ∆rG' forward coupling for R_MEVK4  (cytoplasm)

1368. transformed Gibbs energy of reaction for MEVK4 (V_DRG_MEVK4)
   ∆rG' for R_MEVK4 ⇌ ∆rG' forward coupling for R_MEVK4  (cytoplasm)

1369. reverse use variable for MEV_Rt (V_RU_MEV_Rt)
   1000 flux reverse coupling for R_MEV_Rt → 1000 ∆rG' reverse coupling for R_MEV_Rt + simultaneous use for R_MEV_Rt  (cytoplasm)

1370. transformed Gibbs energy of reaction for MEV_Rt (V_DRG_MEV_Rt)
   ∆rG' for R_MEV_Rt + ∆rG' reverse coupling for R_MEV_Rt ⇌ ∆rG' forward coupling for R_MEV_Rt  (cytoplasm)

1371. forward use variable for MEV_Rt (V_FU_MEV_Rt)
   1000 flux forward coupling for R_MEV_Rt → 1000 ∆rG' forward coupling for R_MEV_Rt + simultaneous use for R_MEV_Rt  (cytoplasm)

1372. forward use variable for MGSA (V_FU_MGSA)
   1000 flux forward coupling for R_MGSA → 1000 ∆rG' forward coupling for R_MGSA  (cytoplasm)

1373. transformed Gibbs energy of reaction for MGSA (V_DRG_MGSA)
   ∆rG' for R_MGSA ⇌ ∆rG' forward coupling for R_MGSA  (cytoplasm)

1374. forward use variable for MHPGLUT (V_FU_MHPGLUT)
   1000 flux forward coupling for R_MHPGLUT → 1000 ∆rG' forward coupling for R_MHPGLUT  (cytoplasm)

1375. transformed Gibbs energy of reaction for MHPGLUT (V_DRG_MHPGLUT)
   ∆rG' for R_MHPGLUT ⇌ ∆rG' forward coupling for R_MHPGLUT  (cytoplasm)

1376. forward use variable for MI1PP (V_FU_MI1PP)
   1000 flux forward coupling for R_MI1PP → 1000 ∆rG' forward coupling for R_MI1PP  (cytoplasm)

1377. transformed Gibbs energy of reaction for MI1PP (V_DRG_MI1PP)
   ∆rG' for R_MI1PP ⇌ ∆rG' forward coupling for R_MI1PP  (cytoplasm)

1378. forward use variable for MI1PS (V_FU_MI1PS)
   1000 flux forward coupling for R_MI1PS → 1000 ∆rG' forward coupling for R_MI1PS  (cytoplasm)

1379. transformed Gibbs energy of reaction for MI1PS (V_DRG_MI1PS)
   ∆rG' for R_MI1PS ⇌ ∆rG' forward coupling for R_MI1PS  (cytoplasm)

1380. reverse use variable for MINOHPtn (V_RU_MINOHPtn)
   1000 flux reverse coupling for R_MINOHPtn → 1000 ∆rG' reverse coupling for R_MINOHPtn + simultaneous use for R_MINOHPtn  (cytoplasm)

1381. transformed Gibbs energy of reaction for MINOHPtn (V_DRG_MINOHPtn)
   ∆rG' for R_MINOHPtn + ∆rG' reverse coupling for R_MINOHPtn ⇌ ∆rG' forward coupling for R_MINOHPtn  (cytoplasm)

1382. forward use variable for MINOHPtn (V_FU_MINOHPtn)
   1000 flux forward coupling for R_MINOHPtn → 1000 ∆rG' forward coupling for R_MINOHPtn + simultaneous use for R_MINOHPtn  (cytoplasm)

1383. forward use variable for MMETt2 (V_FU_MMETt2)
   1000 flux forward coupling for R_MMETt2 → 1000 ∆rG' forward coupling for R_MMETt2  (cytoplasm)

1384. forward use variable for MMSAD3 (V_FU_MMSAD3)
   1000 flux forward coupling for R_MMSAD3 → 1000 ∆rG' forward coupling for R_MMSAD3  (cytoplasm)

1385. transformed Gibbs energy of reaction for MMSAD3 (V_DRG_MMSAD3)
   ∆rG' for R_MMSAD3 ⇌ ∆rG' forward coupling for R_MMSAD3  (cytoplasm)

1386. reverse use variable for MNLDH2 (V_RU_MNLDH2)
   1000 flux reverse coupling for R_MNLDH2 → 1000 ∆rG' reverse coupling for R_MNLDH2 + simultaneous use for R_MNLDH2  (cytoplasm)

1387. transformed Gibbs energy of reaction for MNLDH2 (V_DRG_MNLDH2)
   ∆rG' for R_MNLDH2 + ∆rG' reverse coupling for R_MNLDH2 ⇌ ∆rG' forward coupling for R_MNLDH2  (cytoplasm)

1388. forward use variable for MNLDH2 (V_FU_MNLDH2)
   1000 flux forward coupling for R_MNLDH2 → 1000 ∆rG' forward coupling for R_MNLDH2 + simultaneous use for R_MNLDH2  (cytoplasm)

1389. forward use variable for MTHFR3 (V_FU_MTHFR3)
   1000 flux forward coupling for R_MTHFR3 → 1000 ∆rG' forward coupling for R_MTHFR3  (cytoplasm)

1390. transformed Gibbs energy of reaction for MTHFR3 (V_DRG_MTHFR3)
   ∆rG' for R_MTHFR3 ⇌ ∆rG' forward coupling for R_MTHFR3  (cytoplasm)

1391. forward use variable for MTMOHT (V_FU_MTMOHT)
   1000 flux forward coupling for R_MTMOHT → 1000 ∆rG' forward coupling for R_MTMOHT  (cytoplasm)

1392. transformed Gibbs energy of reaction for MTMOHT (V_DRG_MTMOHT)
   ∆rG' for R_MTMOHT ⇌ ∆rG' forward coupling for R_MTMOHT  (cytoplasm)

1393. reverse use variable for MTRI (V_RU_MTRI)
   1000 flux reverse coupling for R_MTRI → 1000 ∆rG' reverse coupling for R_MTRI + simultaneous use for R_MTRI  (cytoplasm)

1394. transformed Gibbs energy of reaction for MTRI (V_DRG_MTRI)
   ∆rG' for R_MTRI + ∆rG' reverse coupling for R_MTRI ⇌ ∆rG' forward coupling for R_MTRI  (cytoplasm)

1395. forward use variable for MTRI (V_FU_MTRI)
   1000 flux forward coupling for R_MTRI → 1000 ∆rG' forward coupling for R_MTRI + simultaneous use for R_MTRI  (cytoplasm)

1396. reverse use variable for NABTNO (V_RU_NABTNO)
   1000 flux reverse coupling for R_NABTNO → 1000 ∆rG' reverse coupling for R_NABTNO + simultaneous use for R_NABTNO  (cytoplasm)

1397. transformed Gibbs energy of reaction for NABTNO (V_DRG_NABTNO)
   ∆rG' for R_NABTNO + ∆rG' reverse coupling for R_NABTNO ⇌ ∆rG' forward coupling for R_NABTNO  (cytoplasm)